A KEGG organism pathway
Organism: Microbacterium protaetiae (Prokaryotes > Bacteria > Actinomycetota > Microbacterium) (part 4 of 7)
Derived from the reference map by orthology, which does not show that the pathway is active here.

Reaction sequence 62
(1) L-Ornithine <=> L-Glutamate 5-semialdehyde. L-Ornithine + 2-Oxoglutarate <=> L-Glutamate 5-semialdehyde + L-Glutamate (R00667, EC 2.6.1.13). Catalysed by ornithine--oxo-acid transaminase: rocD (ET475_03325).
(2) L-Glutamate 5-semialdehyde <=> (S)-1-Pyrroline-5-carboxylate. L-Glutamate 5-semialdehyde <=> (S)-1-Pyrroline-5-carboxylate + H2O (R03314). Non-enzymatic.
(3) (S)-1-Pyrroline-5-carboxylate <=> L-Proline. L-Proline + NAD+ <=> (S)-1-Pyrroline-5-carboxylate + NADH + H+ (R01248, EC 1.5.1.2). Catalysed by pyrroline-5-carboxylate reductase: ET475_10585. Alternatively: Reaction R01251 (ET475_10585), as in step 4 of reaction sequence 37.
(4) L-Proline <=> (S)-1-Pyrroline-5-carboxylate. Reaction R01253 (ET475_03385), as in step 1 of reaction sequence 42.

Reaction sequence 63 (genes listed for only part of it)
(1) AMP <=> IMP. Reaction R00181. No gene is listed for this step.
(2) IMP <=> Inosine. IMP + H2O <=> Inosine + Orthophosphate (R01126, EC 3.1.3.5). Catalysed by 5'-nucleotidase: ET475_02630, ET475_05885; 5'-nucleotidase: ET475_04730.
(3) From the substrate of step 1: AMP <=> Adenosine. AMP + H2O <=> Adenosine + Orthophosphate (R00183, EC 3.1.3.5). Catalysed by 5'-nucleotidase: ET475_02630, ET475_05885; 5'-nucleotidase: ET475_04730.
(4) Adenosine <=> Inosine. Adenosine + H2O <=> Inosine + Ammonia (R01560, EC 3.5.4.4). Catalysed by adenosine deaminase: ET475_01620.
(5) Inosine <=> Hypoxanthine. Inosine + Orthophosphate <=> Hypoxanthine + alpha-D-Ribose 1-phosphate (R01863, EC 2.4.2.1). Catalysed by purine-nucleoside phosphorylase: ET475_11680.
(6) Hypoxanthine <=> Xanthine. Reaction R01768 or R01769. No gene is listed for this step.
(7) Xanthine <=> Urate. Reaction R02103 or R02107. No gene is listed for this step.

Reaction sequence 64
(1) Chorismate <=> Prephenate (R01715, EC 5.4.99.5). Catalysed by chorismate mutase: ET475_07045.
(2) Prephenate <=> Phenylpyruvate. Prephenate <=> Phenylpyruvate + H2O + CO2 (R01373, EC 4.2.1.51). Catalysed by prephenate dehydratase: pheA (ET475_09860).
(3) Phenylpyruvate <=> L-Phenylalanine. L-Phenylalanine + 2-Oxoglutarate <=> Phenylpyruvate + L-Glutamate (R00694, EC 2.6.1.1, 2.6.1.9). Catalysed by aspartate aminotransferase: ET475_11230; histidinol-phosphate aminotransferase: ET475_05545, ET475_13025.

Reaction sequence 65
(1) Chorismate <=> Prephenate. Reaction R01715 (ET475_07045), as in step 1 of reaction sequence 64.
(2) Prephenate <=> 3-(4-Hydroxyphenyl)pyruvate. Prephenate + NAD+ <=> 3-(4-Hydroxyphenyl)pyruvate + CO2 + NADH + H+ (R01728, EC 1.3.1.12). Catalysed by prephenate dehydrogenase: ET475_13255.
(3) 3-(4-Hydroxyphenyl)pyruvate <=> L-Tyrosine. L-Tyrosine + 2-Oxoglutarate <=> 3-(4-Hydroxyphenyl)pyruvate + L-Glutamate (R00734, EC 2.6.1.1, 2.6.1.9). Catalysed by aspartate aminotransferase: ET475_11230; histidinol-phosphate aminotransferase: ET475_05545, ET475_13025.

Reaction sequence 66 (genes listed for only part of it)
(1) L-Glutamate <=> 4-Aminobutanoate. Reaction R00261. No gene is listed for this step.
(2) 4-Aminobutanoate <=> Succinate semialdehyde. 4-Aminobutanoate + 2-Oxoglutarate <=> Succinate semialdehyde + L-Glutamate (R01648, EC 2.6.1.19). Catalysed by 4-aminobutyrate aminotransferase / (S)-3-amino-2-methylpropionate transaminase / 5-aminovalerate transaminase: gabT (ET475_11285).
(3) Succinate semialdehyde <=> Succinate. Succinate semialdehyde + NAD+ + H2O <=> Succinate + NADH + H+ (R00713, EC 1.2.1.16). Catalysed by succinate-semialdehyde dehydrogenase / glutarate-semialdehyde dehydrogenase: ET475_11290, ET475_11295. Alternatively: Succinate semialdehyde + NADP+ + H2O <=> Succinate + NADPH + H+ (R00714, EC 1.2.1.16, 1.2.1.79). Catalysed by succinate-semialdehyde dehydrogenase / glutarate-semialdehyde dehydrogenase: ET475_11290, ET475_11295.

Reaction sequence 67 (genes listed for only part of it)
(1) L-Methionine <=> S-Adenosyl-L-methionine. Orthophosphate + Diphosphate + S-Adenosyl-L-methionine <=> ATP + L-Methionine + H2O (R00177, EC 2.5.1.6). Catalysed by S-adenosylmethionine synthetase: ET475_15440.
(2) S-Adenosyl-L-methionine <=> S-Adenosyl-L-homocysteine. Reaction R04858. No gene is listed for this step.
(3) S-Adenosyl-L-homocysteine <=> L-Homocysteine. S-Adenosyl-L-homocysteine + H2O <=> Adenosine + L-Homocysteine (R00192, EC 3.13.2.1). Catalysed by adenosylhomocysteinase: ET475_12025.
(4) L-Serine + L-Homocysteine <=> L-Cystathionine. L-Serine + L-Homocysteine <=> L-Cystathionine + H2O (R01290, EC 4.2.1.22). Catalysed by cystathionine beta-synthase: ET475_04795.

Reaction sequence 68 (genes listed for only part of it)
(1) L-Histidine <=> Urocanate. L-Histidine <=> Urocanate + Ammonia (R01168, EC 4.3.1.3). Catalysed by histidine ammonia-lyase: hutH (ET475_00640).
(2) Urocanate <=> 4-Imidazolone-5-propanoate. 4-Imidazolone-5-propanoate <=> Urocanate + H2O (R02914, EC 4.2.1.49). Catalysed by urocanate hydratase: ET475_00635.
(3) 4-Imidazolone-5-propanoate <=> N-Formimino-L-glutamate. 4-Imidazolone-5-propanoate + H2O <=> N-Formimino-L-glutamate (R02288, EC 3.5.2.7). Catalysed by imidazolonepropionase: ET475_00620.
(4) N-Formimino-L-glutamate <=> N-Formyl-L-glutamate. Reaction R02286. No gene is listed for this step.
(5) N-Formyl-L-glutamate <=> L-Glutamate. Reaction R00525. No gene is listed for this step.

Reaction sequence 69 (genes listed for only part of it)
(1) Nitrate <=> Nitrite. Reaction R00798 (ET475_11525, narH, narI), as in step 1 of reaction sequence 38.
(2) Nitrite <=> Nitric oxide. Nitric oxide + H2O + Ferricytochrome c <=> Nitrite + Ferrocytochrome c + H+ (R00783, EC 1.7.2.1). Catalysed by nitrite reductase (NO-forming): ET475_12150. Alternatively: Nitric oxide + H2O + Oxidized azurin <=> Nitrite + Reduced azurin + H+ (R00785, EC 1.7.2.1). Catalysed by nitrite reductase (NO-forming): ET475_12150.
(3) Nitric oxide <=> Nitrous oxide. Reaction R00294. No gene is listed for this step.
(4) Nitrous oxide <=> Nitrogen. Reaction R02804. No gene is listed for this step.

Reaction sequence 70 (genes listed for only part of it)
(1) Pyruvate <=> (R)-2-Methylmalate. Reaction R07399. No gene is listed for this step.
(2) (R)-2-Methylmalate <=> 2-Methylmaleate. (R)-2-Methylmalate <=> 2-Methylmaleate + H2O (R03896, EC 4.2.1.35). Catalysed by 3-isopropylmalate/(R)-2-methylmalate dehydratase large subunit: leuC; 3-isopropylmalate/(R)-2-methylmalate dehydratase small subunit: leuD.
(3) 2-Methylmaleate <=> D-erythro-3-Methylmalate. 2-Methylmaleate + H2O <=> D-erythro-3-Methylmalate (R03898, EC 4.2.1.35). Catalysed by 3-isopropylmalate/(R)-2-methylmalate dehydratase large subunit: leuC; 3-isopropylmalate/(R)-2-methylmalate dehydratase small subunit: leuD.
(4) D-erythro-3-Methylmalate <=> 2-Oxobutanoate. 2-Oxobutanoate + CO2 + NADH + H+ <=> D-erythro-3-Methylmalate + NAD+ (R00994, EC 1.1.1.85). Catalysed by 3-isopropylmalate dehydrogenase: ET475_14660.

Reaction sequence 71 (genes listed for only part of it)
(1) Glycine + NAD+ <=> ADP-5-ethyl-4-methylthiazole-2-carboxylate. Reaction R12026. No gene is listed for this step.
(2) ADP-5-ethyl-4-methylthiazole-2-carboxylate <=> 2-(2-Carboxy-4-methylthiazol-5-yl)ethyl phosphate. Reaction R10711. No gene is listed for this step.
(3) New starting compound: Aminoimidazole ribotide <=> 4-Amino-2-methyl-5-(phosphooxymethyl)pyrimidine. Reaction R03472. No gene is listed for this step.
(4) 4-Amino-2-methyl-5-(phosphooxymethyl)pyrimidine <=> 4-Amino-5-hydroxymethyl-2-methylpyrimidine diphosphate. Reaction R04509 (ET475_12585), as in step 3 of reaction sequence 34.
(5) 4-Amino-5-hydroxymethyl-2-methylpyrimidine diphosphate + 2-(2-Carboxy-4-methylthiazol-5-yl)ethyl phosphate <=> Thiamin monophosphate. 4-Amino-5-hydroxymethyl-2-methylpyrimidine diphosphate + 2-(2-Carboxy-4-methylthiazol-5-yl)ethyl phosphate <=> Thiamin monophosphate + Diphosphate + CO2 (R10712, EC 2.5.1.3). Catalysed by thiamine-phosphate pyrophosphorylase: thiE.
(6) Thiamin monophosphate <=> Thiamin diphosphate. ATP + Thiamin monophosphate <=> ADP + Thiamin diphosphate (R00617, EC 2.7.4.16). Catalysed by thiamine-monophosphate kinase: thiL (ET475_14785).

Reaction sequence 72 (genes listed for only part of it)
(1) GMP <=> Guanosine. GMP + H2O <=> Guanosine + Orthophosphate (R01227, EC 3.1.3.5). Catalysed by 5'-nucleotidase: ET475_02630, ET475_05885; 5'-nucleotidase: ET475_04730.
(2) Guanosine <=> Guanine. Guanosine + Orthophosphate <=> Guanine + alpha-D-Ribose 1-phosphate (R02147, EC 2.4.2.1). Catalysed by purine-nucleoside phosphorylase: ET475_11680.
(3) Guanine <=> Xanthine. Reaction R01676. No gene is listed for this step.
(4) Xanthine <=> Urate. Reaction R02103 or R02107. No gene is listed for this step.

Further reactions
* Acetoacetyl-[acp] <=> (3R)-3-Hydroxybutanoyl-[acyl-carrier protein]. (3R)-3-Hydroxybutanoyl-[acyl-carrier protein] + NADP+ <=> Acetoacetyl-[acp] + NADPH + H+ (R04533, EC 1.1.1.100). Catalysed by 3-oxoacyl-[acyl-carrier protein] reductase: ET475_04615, ET475_08870, ET475_17125.
* But-2-enoyl-[acyl-carrier protein] <=> Butyryl-[acp]. Butyryl-[acp] + NADP+ <=> But-2-enoyl-[acyl-carrier protein] + NADPH + H+ (R04430, EC 1.3.1.104). Catalysed by enoyl-[acyl-carrier protein] reductase III: ET475_01045.
* Butyryl-[acp] + Malonyl-[acyl-carrier protein] <=> 3-Oxohexanoyl-[acp]. Butyryl-[acp] + Malonyl-[acyl-carrier protein] <=> 3-Oxohexanoyl-[acp] + CO2 + Acyl-carrier protein (R04952, EC 2.3.1.179). Catalysed by 3-oxoacyl-[acyl-carrier-protein] synthase II: ET475_06070, ET475_16040.
* 3-Oxohexanoyl-[acp] <=> (3R)-3-Hydroxyhexanoyl-[acyl-carrier protein]. (3R)-3-Hydroxyhexanoyl-[acyl-carrier protein] + NADP+ <=> 3-Oxohexanoyl-[acp] + NADPH + H+ (R04953, EC 1.1.1.100). Catalysed by 3-oxoacyl-[acyl-carrier protein] reductase: ET475_04615, ET475_08870, ET475_17125.
* trans-Hex-2-enoyl-[acp] <=> Hexanoyl-[acp]. Hexanoyl-[acp] + NADP+ <=> trans-Hex-2-enoyl-[acp] + NADPH + H+ (R04956, EC 1.3.1.104). Catalysed by enoyl-[acyl-carrier protein] reductase III: ET475_01045.
* Hexanoyl-[acp] + Malonyl-[acyl-carrier protein] <=> 3-Oxooctanoyl-[acp]. Hexanoyl-[acp] + Malonyl-[acyl-carrier protein] <=> 3-Oxooctanoyl-[acp] + CO2 + Acyl-carrier protein (R04957, EC 2.3.1.179). Catalysed by 3-oxoacyl-[acyl-carrier-protein] synthase II: ET475_06070, ET475_16040.
* 3-Oxooctanoyl-[acp] <=> (3R)-3-Hydroxyoctanoyl-[acyl-carrier protein]. (3R)-3-Hydroxyoctanoyl-[acyl-carrier protein] + NADP+ <=> 3-Oxooctanoyl-[acp] + NADPH + H+ (R04536, EC 1.1.1.100). Catalysed by 3-oxoacyl-[acyl-carrier protein] reductase: ET475_04615, ET475_08870, ET475_17125.
* trans-Oct-2-enoyl-[acp] <=> Octanoyl-[acp]. Octanoyl-[acp] + NADP+ <=> trans-Oct-2-enoyl-[acp] + NADPH + H+ (R04959, EC 1.3.1.104). Catalysed by enoyl-[acyl-carrier protein] reductase III: ET475_01045.
* Octanoyl-[acp] + Malonyl-[acyl-carrier protein] <=> 3-Oxodecanoyl-[acp]. Octanoyl-[acp] + Malonyl-[acyl-carrier protein] <=> 3-Oxodecanoyl-[acp] + CO2 + Acyl-carrier protein (R04960, EC 2.3.1.179). Catalysed by 3-oxoacyl-[acyl-carrier-protein] synthase II: ET475_06070, ET475_16040.
* 3-Oxodecanoyl-[acp] <=> (3R)-3-Hydroxydecanoyl-[acyl-carrier protein]. (3R)-3-Hydroxydecanoyl-[acyl-carrier protein] + NADP+ <=> 3-Oxodecanoyl-[acp] + NADPH (R04534, EC 1.1.1.100). Catalysed by 3-oxoacyl-[acyl-carrier protein] reductase: ET475_04615, ET475_08870, ET475_17125.
* trans-Dec-2-enoyl-[acp] <=> Decanoyl-[acp]. Decanoyl-[acp] + NADP+ <=> trans-Dec-2-enoyl-[acp] + NADPH + H+ (R04962, EC 1.3.1.104). Catalysed by enoyl-[acyl-carrier protein] reductase III: ET475_01045.
* Decanoyl-[acp] + Malonyl-[acyl-carrier protein] <=> 3-Oxododecanoyl-[acp]. Decanoyl-[acp] + Malonyl-[acyl-carrier protein] <=> 3-Oxododecanoyl-[acp] + CO2 + Acyl-carrier protein (R04963, EC 2.3.1.179). Catalysed by 3-oxoacyl-[acyl-carrier-protein] synthase II: ET475_06070, ET475_16040.
* 3-Oxododecanoyl-[acp] <=> (3R)-3-Hydroxydodecanoyl-[acyl-carrier protein]. (3R)-3-Hydroxydodecanoyl-[acyl-carrier protein] + NADP+ <=> 3-Oxododecanoyl-[acp] + NADPH + H+ (R04964, EC 1.1.1.100). Catalysed by 3-oxoacyl-[acyl-carrier protein] reductase: ET475_04615, ET475_08870, ET475_17125.
* trans-Dodec-2-enoyl-[acp] <=> Dodecanoyl-[acyl-carrier protein]. Dodecanoyl-[acyl-carrier protein] + NADP+ <=> trans-Dodec-2-enoyl-[acp] + NADPH + H+ (R04725, EC 1.3.1.104). Catalysed by enoyl-[acyl-carrier protein] reductase III: ET475_01045.
* Dodecanoyl-[acyl-carrier protein] + Malonyl-[acyl-carrier protein] <=> 3-Oxotetradecanoyl-[acp]. Dodecanoyl-[acyl-carrier protein] + Malonyl-[acyl-carrier protein] <=> 3-Oxotetradecanoyl-[acp] + CO2 + Acyl-carrier protein (R04726, EC 2.3.1.179). Catalysed by 3-oxoacyl-[acyl-carrier-protein] synthase II: ET475_06070, ET475_16040.
* 3-Oxotetradecanoyl-[acp] <=> (3R)-3-Hydroxytetradecanoyl-[acyl-carrier protein]. (3R)-3-Hydroxytetradecanoyl-[acyl-carrier protein] + NADP+ <=> 3-Oxotetradecanoyl-[acp] + NADPH + H+ (R04566, EC 1.1.1.100). Catalysed by 3-oxoacyl-[acyl-carrier protein] reductase: ET475_04615, ET475_08870, ET475_17125.
* trans-Tetradec-2-enoyl-[acp] <=> Tetradecanoyl-[acp]. Tetradecanoyl-[acp] + NADP+ <=> trans-Tetradec-2-enoyl-[acp] + NADPH + H+ (R04967, EC 1.3.1.104). Catalysed by enoyl-[acyl-carrier protein] reductase III: ET475_01045.
* Tetradecanoyl-[acp] + Malonyl-[acyl-carrier protein] <=> 3-Oxohexadecanoyl-[acp]. Tetradecanoyl-[acp] + Malonyl-[acyl-carrier protein] <=> 3-Oxohexadecanoyl-[acp] + CO2 + Acyl-carrier protein (R04968, EC 2.3.1.179). Catalysed by 3-oxoacyl-[acyl-carrier-protein] synthase II: ET475_06070, ET475_16040.
* 3-Oxohexadecanoyl-[acp] <=> (3R)-3-Hydroxypalmitoyl-[acyl-carrier protein]. (3R)-3-Hydroxypalmitoyl-[acyl-carrier protein] + NADP+ <=> 3-Oxohexadecanoyl-[acp] + NADPH + H+ (R04543, EC 1.1.1.100). Catalysed by 3-oxoacyl-[acyl-carrier protein] reductase: ET475_04615, ET475_08870, ET475_17125.
* trans-Hexadec-2-enoyl-[acp] <=> Hexadecanoyl-[acp]. Hexadecanoyl-[acp] + NADP+ <=> trans-Hexadec-2-enoyl-[acp] + NADPH + H+ (R04970, EC 1.3.1.104). Catalysed by enoyl-[acyl-carrier protein] reductase III: ET475_01045.
* 3-Hydroxypropionyl-CoA <=> Propenoyl-CoA. 3-Hydroxypropionyl-CoA <=> Propenoyl-CoA + H2O (R03045, EC 4.2.1.17). Catalysed by enoyl-CoA hydratase: ET475_03550.
* Propanoyl-CoA <=> (S)-Methylmalonyl-CoA. ATP + Propanoyl-CoA + HCO3- <=> ADP + Orthophosphate + (S)-Methylmalonyl-CoA (R01859, EC 6.4.1.3). Catalysed by acetyl-CoA/propionyl-CoA/long-chain acyl-CoA carboxylase, biotin carboxylase, biotin carboxyl carrier protein: ET475_11695; propionyl-CoA/long-chain acyl-CoA carboxylase carboxyl transferase subunit: ET475_11730.
* 7,9,12-Octaketide intermediate 3 <=> Octaketide bicyclic intermediate. 7,9,12-Octaketide intermediate 3 <=> Octaketide bicyclic intermediate + H2O (R09305, EC 4.-.-.-). Catalysed by cyclase: ET475_04250.
* Catechol <=> 2-Hydroxymuconate semialdehyde. Catechol + Oxygen <=> 2-Hydroxymuconate semialdehyde (R00816, EC 1.13.11.2). Catalysed by catechol 2,3-dioxygenase: ET475_04270; catechol 2,3-dioxygenase: ET475_06240.
* 4-Methylcatechol <=> 2-Hydroxy-5-methyl-cis,cis-muconic semialdehyde. 4-Methylcatechol + Oxygen <=> 2-Hydroxy-5-methyl-cis,cis-muconic semialdehyde (R05295, EC 1.13.11.2). Catalysed by catechol 2,3-dioxygenase: ET475_04270; catechol 2,3-dioxygenase: ET475_06240.
* OPC8-CoA <=> trans-2-Enoyl-OPC8-CoA. OPC8-CoA + FAD <=> trans-2-Enoyl-OPC8-CoA + FADH2 (R07888, EC 1.3.3.6). Catalysed by acyl-CoA oxidase: ET475_07850.
* 3-Oxo-OPC8-CoA <=> OPC6-CoA. OPC6-CoA + Acetyl-CoA <=> CoA + 3-Oxo-OPC8-CoA (R07891, EC 2.3.1.16). Catalysed by acetyl-CoA acyltransferase: ET475_03625, ET475_15815.
* OPC6-CoA <=> trans-2-Enoyl-OPC6-CoA. OPC6-CoA + FAD <=> trans-2-Enoyl-OPC6-CoA + FADH2 (R07892, EC 1.3.3.6). Catalysed by acyl-CoA oxidase: ET475_07850.
* 3-Oxo-OPC6-CoA <=> OPC4-CoA. OPC4-CoA + Acetyl-CoA <=> CoA + 3-Oxo-OPC6-CoA (R07895, EC 2.3.1.16). Catalysed by acetyl-CoA acyltransferase: ET475_03625, ET475_15815.
* OPC4-CoA <=> trans-2-Enoyl-OPC4-CoA. OPC4-CoA + FAD <=> trans-2-Enoyl-OPC4-CoA + FADH2 (R07896, EC 1.3.3.6). Catalysed by acyl-CoA oxidase: ET475_07850.
* 3-Oxo-OPC4-CoA <=> (+)-7-Isojasmonic acid CoA. (+)-7-Isojasmonic acid CoA + Acetyl-CoA <=> CoA + 3-Oxo-OPC4-CoA (R07899, EC 2.3.1.16). Catalysed by acetyl-CoA acyltransferase: ET475_03625, ET475_15815.
* 2-Oxoglutarate <=> L-Glutamate. L-Glutamate + NADP+ + H2O <=> 2-Oxoglutarate + Ammonia + NADPH + H+ (R00248, EC 1.4.1.13, 1.4.1.4). Catalysed by glutamate dehydrogenase (NADP+): ET475_13460; glutamate synthase (NADPH) large chain: gltB (ET475_15365); glutamate synthase (NADPH) small chain: ET475_15360.
* D-Erythrose 4-phosphate + Glycerone phosphate <=> Sedoheptulose 1,7-bisphosphate. Sedoheptulose 1,7-bisphosphate <=> Glycerone phosphate + D-Erythrose 4-phosphate (R01829, EC 4.1.2.13). Catalysed by fructose-bisphosphate aldolase, class II: fbaA.
* 5'-Methylthioadenosine <=> 5-Methylthio-D-ribose. 5'-Methylthioadenosine + H2O <=> Adenine + 5-Methylthio-D-ribose (R01401, EC 3.2.2.9). Catalysed by adenosylhomocysteine nucleosidase: ET475_03690.
* 2,3-Dimethyl-5-phytylquinol <=> gamma-Tocopherol (R07502, EC 5.5.1.24). Catalysed by tocopherol cyclase: ET475_06200.
* 2-Methyl-6-phytylquinol <=> delta-Tocopherol (R07503, EC 5.5.1.24). Catalysed by tocopherol cyclase: ET475_06200.
* 6-Geranylgeranyl-2,3-dimethylbenzene-1,4-diol <=> gamma-Tocotrienol. gamma-Tocotrienol <=> 6-Geranylgeranyl-2,3-dimethylbenzene-1,4-diol (R10624, EC 5.5.1.24). Catalysed by tocopherol cyclase: ET475_06200.
* 6-Geranylgeranyl-2-methylbenzene-1,4-diol <=> delta-Tocotrienol. delta-Tocotrienol <=> 6-Geranylgeranyl-2-methylbenzene-1,4-diol (R10623, EC 5.5.1.24). Catalysed by tocopherol cyclase: ET475_06200.
* Chorismate <=> 2-Amino-2-deoxyisochorismate. 2-Amino-2-deoxyisochorismate + L-Glutamate <=> Chorismate + L-Glutamine (R08956, EC 2.6.1.86). Catalysed by 2-amino-4-deoxychorismate synthase: ET475_00770.
* 5-Methylphenazine-1-carboxylate <=> Pyocyanine. 5-Methylphenazine-1-carboxylate + NADH + Oxygen <=> Pyocyanine + NAD+ + CO2 + H2O (R11346, EC 1.14.13.218). Catalysed by 5-methylphenazine-1-carboxylate 1-monooxygenase: ET475_07395.
* Dolichyl phosphate D-mannose + [Protein]-L-serine <=> (Man)1 (Ser/Thr)1. Dolichyl phosphate D-mannose + [Protein]-L-serine <=> Dolichyl phosphate + G13027 (R07620, EC 2.4.1.109). Catalysed by dolichyl-phosphate-mannose-protein mannosyltransferase: ET475_00350.
* CTP + D-Ribitol 5-phosphate <=> CDP-ribitol. CTP + D-Ribitol 5-phosphate <=> Diphosphate + CDP-ribitol (R02921, EC 2.7.7.40). Catalysed by ribitol-5-phosphate 2-dehydrogenase (NADP+) / D-ribitol-5-phosphate cytidylyltransferase: ET475_11965.
* 5-Aminopentanoate <=> 5-Oxopentanoate. 5-Aminopentanoate + 2-Oxoglutarate <=> 5-Oxopentanoate + L-Glutamate (R02274, EC 2.6.1.48). Catalysed by 4-aminobutyrate aminotransferase / (S)-3-amino-2-methylpropionate transaminase / 5-aminovalerate transaminase: gabT.
* 5-Oxopentanoate <=> Glutarate. 5-Oxopentanoate + NAD+ + H2O <=> Glutarate + NADH + H+ (R02401, EC 1.2.1.20). Catalysed by succinate-semialdehyde dehydrogenase / glutarate-semialdehyde dehydrogenase: ET475_11290, ET475_11295.
* (S)-2-Hydroxyglutarate <=> 2-Oxoglutarate. (S)-2-Hydroxyglutarate + Quinone <=> 2-Oxoglutarate + Hydroquinone (R12217, EC 1.1.5.13). Catalysed by (S)-2-hydroxyglutarate dehydrogenase: ET475_08105.
* Glutaryl-CoA <=> Crotonoyl-CoA. Glutaryl-CoA + Electron-transferring flavoprotein <=> Crotonoyl-CoA + Reduced electron-transferring flavoprotein + CO2 (R02488, EC 1.3.8.6). Catalysed by glutaryl-CoA dehydrogenase: ET475_04515, ET475_05880.
* D-Glycerate <=> 2-Phospho-D-glycerate. D-Glycerate + ATP <=> 2-Phospho-D-glycerate + ADP (R08572, EC 2.7.1.165). Catalysed by glycerate 2-kinase: ET475_03005.
* 2-Phosphoglycolate <=> Glycolate. 2-Phosphoglycolate + H2O <=> Glycolate + Orthophosphate (R01334, EC 3.1.3.18). Catalysed by phosphoglycolate phosphatase: ET475_06910.
* Glycolate + Oxygen <=> Glyoxylate + Hydrogen peroxide (R00475, EC 1.1.3.15). Catalysed by glycolate dehydrogenase FAD-linked subunit: ET475_02275.
* Malonyl-[acp] methyl ester <=> 3-Ketoglutaryl-[acp] methyl ester. Malonyl-[acp] methyl ester + Malonyl-[acyl-carrier protein] <=> 3-Ketoglutaryl-[acp] methyl ester + CO2 + Acyl-carrier protein (R10115, EC 2.3.1.179). Catalysed by 3-oxoacyl-[acyl-carrier-protein] synthase II: ET475_06070, ET475_16040.
* 3-Ketoglutaryl-[acp] methyl ester <=> 3-Hydroxyglutaryl-[acp] methyl ester. 3-Ketoglutaryl-[acp] methyl ester + NADPH + H+ <=> 3-Hydroxyglutaryl-[acp] methyl ester + NADP+ (R10116, EC 1.1.1.100). Catalysed by 3-oxoacyl-[acyl-carrier protein] reductase: ET475_04615, ET475_08870, ET475_17125.
* Glutaryl-[acp] methyl ester <=> 3-Ketopimeloyl-[acp] methyl ester. Glutaryl-[acp] methyl ester + Malonyl-[acyl-carrier protein] <=> 3-Ketopimeloyl-[acp] methyl ester + CO2 + Acyl-carrier protein (R10119, EC 2.3.1.179). Catalysed by 3-oxoacyl-[acyl-carrier-protein] synthase II: ET475_06070, ET475_16040.
* 3-Ketopimeloyl-[acp] methyl ester <=> 3-Hydroxypimeloyl-[acp] methyl ester. 3-Ketopimeloyl-[acp] methyl ester + NADPH + H+ <=> 3-Hydroxypimeloyl-[acp] methyl ester + NADP+ (R10120, EC 1.1.1.100). Catalysed by 3-oxoacyl-[acyl-carrier protein] reductase: ET475_04615, ET475_08870, ET475_17125.
* 2-Methoxy-6-all-trans-polyprenyl-1,4-benzoquinol <=> 5-Methoxy-2-methyl-3-(all-trans-polyprenyl)benzene-1,4-diol. S-Adenosyl-L-methionine + 2-Methoxy-6-all-trans-polyprenyl-1,4-benzoquinol <=> S-Adenosyl-L-homocysteine + 5-Methoxy-2-methyl-3-(all-trans-polyprenyl)benzene-1,4-diol (R09737, EC 2.1.1.201). Catalysed by demethylmenaquinone methyltransferase / 2-methoxy-6-polyprenyl-1,4-benzoquinol methylase: ET475_10925.
* UDP-glucose <=> UDP-glucuronate. UDP-glucose + H2O + 2 NAD+ <=> UDP-glucuronate + 2 NADH + 2 H+ (R00286, EC 1.1.1.22). Catalysed by UDPglucose 6-dehydrogenase: ET475_11895.
* Xylitol <=> D-Xylulose. Xylitol + NAD+ <=> D-Xylulose + NADH + H+ (R01896, EC 1.1.1.14). Catalysed by L-iditol 2-dehydrogenase: ET475_09015.
* D-Xylulose <=> D-Xylulose 5-phosphate. ATP + D-Xylulose <=> ADP + D-Xylulose 5-phosphate (R01639, EC 2.7.1.17). Catalysed by xylulokinase: ET475_04975, xylB (ET475_05985).
* trans-Cinnamate <=> cis-3-(3-Carboxyethenyl)-3,5-cyclohexadiene-1,2-diol. trans-Cinnamate + Oxygen + NADH + H+ <=> cis-3-(3-Carboxyethenyl)-3,5-cyclohexadiene-1,2-diol + NAD+ (R06783, EC 1.14.12.19). Catalysed by 3-phenylpropionate/trans-cinnamate dioxygenase ferredoxin reductase component: ET475_01115; 3-phenylpropionate/trans-cinnamate dioxygenase ferredoxin component: ET475_17200.
* p-Tolualdehyde <=> Toluate. p-Tolualdehyde + NADP+ + H2O <=> Toluate + NADPH + H+ (R05289, EC 1.2.1.28). Catalysed by benzaldehyde dehydrogenase (NAD): ET475_10305.
* 2-Methylbenzaldehyde <=> o-Toluate. 2-Methylbenzaldehyde + NADP+ + H2O <=> o-Toluate + NADPH + H+ (R05663, EC 1.2.1.28). Catalysed by benzaldehyde dehydrogenase (NAD): ET475_10305.
* 3-Methylbenzaldehyde <=> m-Methylbenzoate. 3-Methylbenzaldehyde + NADP+ + H2O <=> m-Methylbenzoate + NADPH + H+ (R05664, EC 1.2.1.28). Catalysed by benzaldehyde dehydrogenase (NAD): ET475_10305.
* L-Galactose <=> L-Galactono-1,4-lactone. L-Galactose + NAD+ <=> L-Galactono-1,4-lactone + NADH + H+ (R07675, EC 1.1.1.122). Catalysed by D-threo-aldose 1-dehydrogenase: ET475_00325.
* Oxaloacetate <=> L-Aspartate. L-Aspartate + 2-Oxoglutarate <=> Oxaloacetate + L-Glutamate (R00355, EC 2.6.1.1). Catalysed by aspartate aminotransferase: ET475_11230.
* Pyruvate <=> L-Alanine. L-Alanine + 2-Oxoglutarate <=> Pyruvate + L-Glutamate (R00258, EC 2.6.1.2). Catalysed by alanine-synthesizing transaminase: ET475_12190.
* (6Z,9Z,12Z,15Z,18Z,21Z)-Tetracosahexaenoyl-CoA => (2E,6Z,9Z,12Z,15Z,18Z,21Z)-Tetracosaheptaenoyl-CoA. (6Z,9Z,12Z,15Z,18Z,21Z)-Tetracosahexaenoyl-CoA + Oxygen <=> (2E,6Z,9Z,12Z,15Z,18Z,21Z)-Tetracosaheptaenoyl-CoA + Hydrogen peroxide (R07934, EC 1.3.3.6). Catalysed by acyl-CoA oxidase: ET475_07850.
* (6Z,9Z,12Z,15Z,18Z)-Tetracosapentaenoyl-CoA => (2E,6Z,9Z,12Z,15Z,18Z)-Tetracosahexaenoyl-CoA. (6Z,9Z,12Z,15Z,18Z)-Tetracosapentaenoyl-CoA + Oxygen <=> (2E,6Z,9Z,12Z,15Z,18Z)-Tetracosahexaenoyl-CoA + Hydrogen peroxide (R07950, EC 1.3.3.6). Catalysed by acyl-CoA oxidase: ET475_07850.
* Anthraniloyl-CoA <=> 2-Methylquinolin-4-ol. Anthraniloyl-CoA + 2 Malonyl-CoA <=> 2-Methylquinolin-4-ol + 3 CO2 + 3 CoA (R12049, EC 2.3.1.-). Catalysed by acyl carrier protein: ET475_16035.
* Indoleglycerol phosphate <=> Indole. Indoleglycerol phosphate <=> Indole + D-Glyceraldehyde 3-phosphate (R02340, EC 4.2.1.20). Catalysed by tryptophan synthase alpha chain: ET475_15375; tryptophan synthase beta chain: trpB.
* Acetate <=> Acetyl-CoA. ATP + Acetate + CoA <=> AMP + Diphosphate + Acetyl-CoA (R00235, EC 6.2.1.1). Catalysed by acetyl-CoA synthetase: ET475_02535.
* 2-Amino-3-carboxymuconate semialdehyde <=> 2-Aminomuconate semialdehyde. 2-Amino-3-carboxymuconate semialdehyde <=> 2-Aminomuconate semialdehyde + CO2 (R04323, EC 4.1.1.45). Catalysed by aminocarboxymuconate-semialdehyde decarboxylase: ET475_04255.
* 5,10-Methylenetetrahydrofolate <=> 5-Methyltetrahydrofolate. 5-Methyltetrahydrofolate + NAD+ <=> 5,10-Methylenetetrahydrofolate + NADH + H+ (R07168, EC 1.5.1.54). Catalysed by methylenetetrahydrofolate reductase (NADH): ET475_04575, ET475_13005.
* 2-Oxo-3-hydroxy-4-phosphobutanoate <=> O-Phospho-4-hydroxy-L-threonine. O-Phospho-4-hydroxy-L-threonine + 2-Oxoglutarate <=> 2-Oxo-3-hydroxy-4-phosphobutanoate + L-Glutamate (R05085, EC 2.6.1.52). Catalysed by phosphoserine aminotransferase: ET475_01075.
* D-Galactonate <=> 2-Dehydro-3-deoxy-D-galactonate. D-Galactonate <=> 2-Dehydro-3-deoxy-D-galactonate + H2O (R03033, EC 4.2.1.6). Catalysed by galactonate dehydratase: dgoD (ET475_06875).
* Thiamin monophosphate <=> Thiamine. Thiamin monophosphate + H2O <=> Thiamine + Orthophosphate (R02135, EC 3.1.3.100). Catalysed by ribosome biogenesis GTPase / thiamine phosphate phosphatase: rsgA (ET475_12245).
* 2-trans,6-trans-Farnesal <=> Farnesoic acid. 2-trans,6-trans-Farnesal + NAD+ + H2O <=> Farnesoic acid + NADH + H+ (R08146, EC 1.2.1.3). Catalysed by aldehyde dehydrogenase (NAD+): ET475_12690.
* 3-Ureidopropionate <=> beta-Alanine. 3-Ureidopropionate + H2O <=> beta-Alanine + CO2 + Ammonia (R00905, EC 3.5.1.6). Catalysed by beta-ureidopropionase / N-carbamoyl-L-amino-acid hydrolase: ET475_00120, ET475_00630.
* (R)-3-Ureidoisobutyrate <=> (R)-3-Amino-2-methylpropanoate. (R)-3-Ureidoisobutyrate + H2O <=> (R)-3-Amino-2-methylpropanoate + CO2 + Ammonia (R04666, EC 3.5.1.6). Catalysed by beta-ureidopropionase / N-carbamoyl-L-amino-acid hydrolase: ET475_00120, ET475_00630.
* L-Threonine <=> 2-Oxobutanoate. L-Threonine <=> 2-Oxobutanoate + Ammonia (R00996, EC 4.3.1.19). Catalysed by threonine dehydratase: ET475_13670.
* (Gal)1 (GlcNAc)2 (S)1 <=> (Gal)1 (GlcNAc)1 (S)1. G13074 + H2O <=> G01391 + N-Acetyl-D-glucosamine (R07809, EC 3.2.1.52). Catalysed by hexosaminidase: ET475_02245.
* (Gal)1 (GlcNAc)2 (S)2 <=> (Gal)1 (GlcNAc)1 (S)1. G13073 + H2O <=> G01391 + N-Acetyl-D-glucosamine 6-sulfate (R07810, EC 3.2.1.52). Catalysed by hexosaminidase: ET475_02245.
* S-Adenosyl-L-homocysteine <=> S-Ribosyl-L-homocysteine. S-Adenosyl-L-homocysteine + H2O <=> S-Ribosyl-L-homocysteine + Adenine (R00194, EC 3.2.2.9). Catalysed by adenosylhomocysteine nucleosidase: ET475_03690.
* N-Acetyl-D-mannosamine 6-phosphate <=> N-Acetylneuraminate 9-phosphate. N-Acetylneuraminate 9-phosphate + Orthophosphate <=> N-Acetyl-D-mannosamine 6-phosphate + Phosphoenolpyruvate + H2O (R04435, EC 2.5.1.56). Catalysed by N-acetylneuraminate synthase: ET475_05105.
* Very-long-chain acyl-CoA <=> Very-long-chain alpha-carboxyacyl-CoA. ATP + Very-long-chain acyl-CoA + HCO3- <=> ADP + Orthophosphate + Very-long-chain alpha-carboxyacyl-CoA (R13256, EC 6.4.1.-). Catalysed by acetyl-CoA/propionyl-CoA/long-chain acyl-CoA carboxylase, biotin carboxylase, biotin carboxyl carrier protein: ET475_11695; propionyl-CoA/long-chain acyl-CoA carboxylase carboxyl transferase subunit: ET475_11730.
* (2R)-O-Phospho-3-sulfolactate <=> (2R)-3-Sulfolactate. (2R)-O-Phospho-3-sulfolactate + H2O <=> (2R)-3-Sulfolactate + Orthophosphate (R05789, EC 3.1.3.71). Catalysed by 2-phosphosulfolactate phosphatase: ET475_09595.
* (2R)-3-Sulfolactate <=> 3-Sulfopyruvate. (2R)-3-Sulfolactate + NAD+ <=> 3-Sulfopyruvate + NADH + H+ (R07136, EC 1.1.1.37). Catalysed by malate dehydrogenase: ET475_07995.
* L-Arginine <=> L-Ornithine + Urea. L-Arginine + H2O <=> L-Ornithine + Urea (R00551, EC 3.5.3.1). Catalysed by arginase: ET475_12410.
* Propanoyl-CoA <=> Propenoyl-CoA. Propanoyl-CoA + Oxygen <=> Propenoyl-CoA + Hydrogen peroxide (R12356, EC 1.3.3.6). Catalysed by acyl-CoA oxidase: ET475_07850.
* 3-Oxopropanoate <=> Acetyl-CoA. 3-Oxopropanoate + CoA + NAD+ <=> Acetyl-CoA + CO2 + NADH + H+ (R00705, EC 1.2.1.18, 1.2.1.27). Catalysed by malonate-semialdehyde dehydrogenase (acetylating) / methylmalonate-semialdehyde dehydrogenase: ET475_03750, ET475_17670.
* 3-Oxopropanoate <=> Acetyl-CoA. 3-Oxopropanoate + CoA + NADP+ <=> Acetyl-CoA + CO2 + NADPH + H+ (R00706, EC 1.2.1.18). Catalysed by malonate-semialdehyde dehydrogenase (acetylating) / methylmalonate-semialdehyde dehydrogenase: ET475_03750, ET475_17670.
* 2-Hydroxy-5-carboxymethylmuconate semialdehyde <=> 5-Carboxymethyl-2-hydroxymuconate. 2-Hydroxy-5-carboxymethylmuconate semialdehyde + NAD+ + H2O <=> 5-Carboxymethyl-2-hydroxymuconate + NADH + H+ (R04418, EC 1.2.1.60). Catalysed by 5-carboxymethyl-2-hydroxymuconic-semialdehyde dehydrogenase: hpaE (ET475_02120).
* Cyclohexane-1-carboxylate <=> Cyclohexane-1-carbonyl-CoA. Cyclohexane-1-carboxylate + CoA + ATP <=> Cyclohexane-1-carbonyl-CoA + AMP + Diphosphate (R05620, EC 6.2.1.-). Catalysed by cyclohexanecarboxylate-CoA ligase: aroA (ET475_01055).
* L-Ribulose 5-phosphate <=> D-Xylulose 5-phosphate (R05850, EC 5.1.3.4). Catalysed by L-ribulose-5-phosphate 4-epimerase: ET475_10145.
* D-Galacturonate <=> D-Tagaturonate (R01983, EC 5.3.1.12). Catalysed by glucuronate isomerase: uxaC.
* Acetoacetate <=> (R)-3-Hydroxybutanoate. (R)-3-Hydroxybutanoate + NAD+ <=> Acetoacetate + NADH + H+ (R01361, EC 1.1.1.30). Catalysed by 3-hydroxybutyrate dehydrogenase: ET475_14570.

Name of this pathway: Metabolic pathways - Microbacterium protaetiae
KEGG pathway mprt01100
